# Naphthalene degradation - Paraburkholderia phytofirmans OLGA172
KEGG pathway buz00626
Organism: Paraburkholderia phytofirmans OLGA172 (Prokaryotes > Bacteria > Betaproteobacteria > Paraburkholderia)
Derived from the reference map by orthology, which does not show that the pathway is active here.
Class: Metabolism > Xenobiotics biodegradation and metabolism

Salicylate degradation, salicylate => gentisate (module M00638, complete in this genome)
Step 1: Salicylate => 2,5-Dihydroxybenzoate. Salicylate + NADH + Oxygen + H+ <=> 2,5-Dihydroxybenzoate + NAD+ + H2O (R07709, EC 1.14.13.172). Catalysed by naphthalene 1,2-dioxygenase ferredoxin component: AYM40_33145; naphthalene 1,2-dioxygenase ferredoxin reductase component: AYM40_33160; salicylate 5-hydroxylase large subunit: AYM40_33045, AYM40_33155; salicylate 5-hydroxylase small subunit: AYM40_33040, AYM40_33150. Alternatively: Salicylate + NADPH + Oxygen + H+ <=> 2,5-Dihydroxybenzoate + NADP+ + H2O (R07710, EC 1.14.13.172). Catalysed by naphthalene 1,2-dioxygenase ferredoxin component: AYM40_33145; naphthalene 1,2-dioxygenase ferredoxin reductase component: AYM40_33160; salicylate 5-hydroxylase large subunit: AYM40_33045, AYM40_33155; salicylate 5-hydroxylase small subunit: AYM40_33040, AYM40_33150.

Further reactions
Naphthalene => cis-1,2-Dihydronaphthalene-1,2-diol. Naphthalene + Oxygen + NADH + H+ <=> cis-1,2-Dihydronaphthalene-1,2-diol + NAD+ (R02968, EC 1.14.12.12). Catalysed by naphthalene 1,2-dioxygenase ferredoxin component: AYM40_33145; naphthalene 1,2-dioxygenase ferredoxin reductase component: AYM40_33160.
1-Methylnaphthalene => cis-1,2-Dihydroxy-1,2-dihydro-8-methylnaphthalene. 1-Methylnaphthalene + Oxygen + NADH + H+ <=> cis-1,2-Dihydroxy-1,2-dihydro-8-methylnaphthalene + NAD+ (R06909, EC 1.14.12.12). Catalysed by naphthalene 1,2-dioxygenase ferredoxin component: AYM40_33145; naphthalene 1,2-dioxygenase ferredoxin reductase component: AYM40_33160.
1-Hydroxymethylnaphthalene => 1-Naphthaldehyde. 1-Hydroxymethylnaphthalene + NAD+ <=> 1-Naphthaldehyde + NADH + H+ (R06917, EC 1.1.1.1). Catalysed by S-(hydroxymethyl)glutathione dehydrogenase / alcohol dehydrogenase: AYM40_16925; alcohol dehydrogenase, propanol-preferring: AYM40_36385.
(2-Naphthyl)methanol => 2-Naphthaldehyde. (2-Naphthyl)methanol + NAD+ <=> 2-Naphthaldehyde + NADH + H+ (R06927, EC 1.1.1.1). Catalysed by S-(hydroxymethyl)glutathione dehydrogenase / alcohol dehydrogenase: AYM40_16925; alcohol dehydrogenase, propanol-preferring: AYM40_36385.
(2-Naphthyl)methanol => cis-1,2-Dihydroxy-1,2-dihydro-7-hydroxymethylnaphthalene. (2-Naphthyl)methanol + Oxygen + NADH + H+ <=> cis-1,2-Dihydroxy-1,2-dihydro-7-hydroxymethylnaphthalene + NAD+ (R06930, EC 1.14.12.12). Catalysed by naphthalene 1,2-dioxygenase ferredoxin component: AYM40_33145; naphthalene 1,2-dioxygenase ferredoxin reductase component: AYM40_33160.
2-Methylnaphthalene => cis-1,2-Dihydroxy-1,2-dihydro-7-methylnaphthalene. 2-Methylnaphthalene + Oxygen + NADH + H+ <=> cis-1,2-Dihydroxy-1,2-dihydro-7-methylnaphthalene + NAD+ (R06937, EC 1.14.12.12). Catalysed by naphthalene 1,2-dioxygenase ferredoxin component: AYM40_33145; naphthalene 1,2-dioxygenase ferredoxin reductase component: AYM40_33160.

Modules complete in this genome
Salicylate degradation, salicylate => gentisate (M00638)
